A KEGG organism pathway
Organism: Enterobacter hormaechei subsp. hoffmannii ECR091 (Prokaryotes > Bacteria > Enterobacteria > Enterobacter)
Genes are placed on KEGG's reference pathway by orthology. The organism may not use every step.

Reaction sequence 1
Step 1: Acetyl-CoA + Oxaloacetate <=> Citrate. Citrate + CoA <=> Acetyl-CoA + H2O + Oxaloacetate (R00351, EC 2.3.3.1). Catalysed by citrate synthase: gltA (ECR091_06355).
Step 2: Citrate <=> cis-Aconitate. Citrate <=> cis-Aconitate + H2O (R01325, EC 4.2.1.3). Catalysed by aconitate hydratase: ECR091_11645; aconitate hydratase 2 / 2-methylisocitrate dehydratase: ECR091_03790.
Step 3: cis-Aconitate <=> Isocitrate. Isocitrate <=> cis-Aconitate + H2O (R01900, EC 4.2.1.3). Catalysed by aconitate hydratase: ECR091_11645; aconitate hydratase 2 / 2-methylisocitrate dehydratase: ECR091_03790.
Step 4: Isocitrate => Glyoxylate. Isocitrate <=> Succinate + Glyoxylate (R00479, EC 4.1.3.1). Catalysed by isocitrate/methylisocitrate lyase: ECR091_01540.
Step 5: Acetyl-CoA + Glyoxylate <=> (S)-Malate. (S)-Malate + CoA <=> Acetyl-CoA + H2O + Glyoxylate (R00472, EC 2.3.3.9). Catalysed by malate synthase: ECR091_01535.
Step 6: (S)-Malate <=> Oxaloacetate. (S)-Malate + NAD+ <=> Oxaloacetate + NADH + H+ (R00342, EC 1.1.1.37). Catalysed by malate dehydrogenase: ECR091_19630.

Further reactions
* Acetyl-CoA => Acetoacetyl-CoA. 2 Acetyl-CoA <=> CoA + Acetoacetyl-CoA (R00238, EC 2.3.1.9). Catalysed by acetyl-CoA C-acetyltransferase: ECR091_17405.
* 2-Phosphoglycolate => Glycolate. 2-Phosphoglycolate + H2O <=> Glycolate + Orthophosphate (R01334, EC 3.1.3.18). Catalysed by phosphoglycolate phosphatase: ECR091_20275.
* Hydrogen peroxide => Oxygen. 2 Hydrogen peroxide <=> Oxygen + 2 H2O (R00009, EC 1.11.1.6). Catalysed by catalase: katE (ECR091_08760).
* Glycine => L-Serine. 5,10-Methylenetetrahydrofolate + Glycine + H2O <=> Tetrahydrofolate + L-Serine (R00945, EC 2.1.2.1). Catalysed by glycine hydroxymethyltransferase: ECR091_15935.
* Hydroxypyruvate => D-Glycerate. D-Glycerate + NAD+ <=> Hydroxypyruvate + NADH + H+ (R01388, EC 1.1.1.81). Catalysed by glyoxylate/hydroxypyruvate/2-ketogluconate reductase: ECR091_01265; glyoxylate/hydroxypyruvate reductase: ghrA (ECR091_07930).
* Hydroxypyruvate => D-Glycerate. D-Glycerate + NADP+ <=> Hydroxypyruvate + NADPH + H+ (R01392, EC 1.1.1.79, 1.1.1.81). Catalysed by glyoxylate/hydroxypyruvate/2-ketogluconate reductase: ECR091_01265; glyoxylate/hydroxypyruvate reductase: ghrA.
* Glycine => Ammonia. Glycine + Tetrahydrofolate + NAD+ <=> 5,10-Methylenetetrahydrofolate + Ammonia + CO2 + NADH + H+ (R01221, EC 1.4.1.27). Catalysed by glycine cleavage system P protein (glycine dehydrogenase): ECR091_17750; dihydrolipoyl dehydrogenase: ECR091_03775; glycine cleavage system T protein (aminomethyltransferase): gcvT (ECR091_17760); glycine cleavage system H protein: ECR091_17755.
* Formate <=> CO2. Formate + NAD+ <=> H+ + CO2 + NADH (R00519, EC 1.17.1.9). Catalysed by formate dehydrogenase major subunit: ECR091_21695, ECR091_21700; formate dehydrogenase iron-sulfur subunit: ECR091_21705; formate dehydrogenase subunit gamma: ECR091_21710.
* Glycolate <=> Glyoxylate. Glycolate + NADP+ <=> Glyoxylate + NADPH + H+ (R00465, EC 1.1.1.79). Catalysed by glyoxylate/hydroxypyruvate/2-ketogluconate reductase: ECR091_01265; glyoxylate/hydroxypyruvate reductase: ghrA.
* L-Glutamate => L-Glutamine. ATP + L-Glutamate + Ammonia <=> ADP + Orthophosphate + L-Glutamine (R00253, EC 6.3.1.2). Catalysed by glutamine synthetase: glnA (ECR091_21805).
* D-Glycerate <=> 2-Hydroxy-3-oxopropanoate. D-Glycerate + NAD+ <=> 2-Hydroxy-3-oxopropanoate + NADH + H+ (R01745, EC 1.1.1.60). Catalysed by 2-hydroxy-3-oxopropionate reductase: garR (ECR091_19080).
* D-Glycerate <=> 2-Hydroxy-3-oxopropanoate. D-Glycerate + NADP+ <=> 2-Hydroxy-3-oxopropanoate + NADPH + H+ (R01747, EC 1.1.1.60). Catalysed by 2-hydroxy-3-oxopropionate reductase: garR.
* D-Glycerate => 2-Phospho-D-glycerate. D-Glycerate + ATP <=> 2-Phospho-D-glycerate + ADP (R08572, EC 2.7.1.165). Catalysed by glycerate 2-kinase: ECR091_17080, ECR091_19075.
* Acetate => Acetyl-CoA. ATP + Acetate + CoA <=> AMP + Diphosphate + Acetyl-CoA (R00235, EC 6.2.1.1). Catalysed by acetyl-CoA synthetase: ECR091_01835.
* 4-Hydroxy-2-oxoglutarate <=> Pyruvate + Glyoxylate (R00470, EC 4.1.3.42). Catalysed by 2-dehydro-3-deoxyphosphogluconate aldolase / (4S)-4-hydroxy-2-oxoglutarate aldolase: ECR091_12890.
* N-Formylderivatives => Formate. 10-Formyltetrahydrofolate + H2O <=> Formate + Tetrahydrofolate (R00944, EC 3.5.1.10). Catalysed by formyltetrahydrofolate deformylase: ECR091_11940.

Compounds on the reference map, across all species
Oxygen; CO2; Ammonia; Pyruvate; Acetyl-CoA; L-Glutamate; 2-Oxoglutarate; Hydrogen peroxide; Acetate; Oxaloacetate; Glycine; Succinate; Glyoxylate; Formate; L-Glutamine; L-Serine; Succinyl-CoA; Propanoyl-CoA; Glycerone phosphate; Butanoyl-CoA; (S)-Malate; Citrate; Glycolate; Hydroxypyruvate; 3-Phospho-D-glycerate; Oxalate; D-Glycerate; Glycolaldehyde; Isocitrate; Oxalyl-CoA; Acetoacetyl-CoA; cis-Aconitate; meso-Tartaric acid; 2-Phospho-D-glycerate; (S)-Methylmalonyl-CoA; Formyl-CoA; Crotonoyl-CoA; Pentanoyl-CoA; (R,R)-Tartaric acid; Dihydroxyfumarate; 2-Phosphoglycolate; 4-Hydroxy-2-oxoglutarate; 2-Hydroxy-3-oxopropanoate; D-Ribulose 1,5-bisphosphate; (R)-Methylmalonyl-CoA; Ethylene glycol; Mesaconate; 3-Ethylmalate; 3-Oxalomalate; 3-Propylmalate; Formyl phosphate; 2-Hydroxy-3-oxoadipate; 2-Hydroxy-3-oxosuccinate; trans-2,3-Epoxysuccinate; (R)-3-Hydroxybutanoyl-CoA; L-threo-3-Methylaspartate; L-Malyl-CoA; L-erythro-3-Methylmalyl-CoA; 2-Methylfumaryl-CoA; N-Formylderivatives; (2S)-Ethylmalonyl-CoA; (2S)-Methylsuccinyl-CoA; (2R)-Ethylmalonyl-CoA; D-Ribulose 1-phosphate

Name of this pathway: Glyoxylate and dicarboxylate metabolism - Enterobacter hormaechei subsp. hoffmannii ECR091
KEGG pathway eclc00630
Class: Metabolism > Carbohydrate metabolism

Modules complete in this genome
* Glyoxylate cycle (M00012)
* Glycine cleavage system (M00621)

Related pathways
* Glycolysis / Gluconeogenesis; Citrate cycle (TCA cycle); Pentose phosphate pathway; Ascorbate and aldarate metabolism; Fatty acid degradation; Purine metabolism; Alanine, aspartate and glutamate metabolism; Glycine, serine and threonine metabolism; Pyruvate metabolism; Carbon fixation by Calvin cycle; Vitamin B6 metabolism; Nitrogen metabolism
